One subsystem of Path2Models BMID000000142074, a genome-scale metabolic model of Chlamydophila psittaci (strain ATCC VR-125 / 6BC): 11 reactions and 13 genes.
The model assigns no subsystems; reactions are grouped by the KEGG pathway of their KEGG reaction, so a group may be only a fragment of its pathway. Arrows are two-way because the pipeline did not curate directions.

1. Phosphoenolpyruvate:D-erythrose-4-phosphate C-(1-carboxyvinyl)transferase (phosphate hydrolysing, 2-carboxy-2-oxoethyl-forming), EC 2.5.1.54, 4.1.2.15
   H2O + D-erythrose 4-phosphate(2-) + phosphoenolpyruvate <=> 7-phospho-2-dehydro-3-deoxy-D-arabino-heptonate + phosphate  (intracellular)
   Genes: aroF [G5O_0291] or MetaCyc_GC1A_930_MONOMER

2. 2-Dehydro-3-deoxy-D-arabino-heptonate 7-phosphate phosphate-lyase (cyclyzing), EC 4.2.3.4, 4.6.1.3
   (-)-3-dehydroquinate + phosphate <=> 7-phospho-2-dehydro-3-deoxy-D-arabino-heptonate  (intracellular)
   Genes: aroB [G5O_0761] or MetaCyc_GC1A_285_MONOMER

3. 5-O-(1-Carboxyvinyl)-3-phosphoshikimate phosphate-lyase (chorismate-forming), EC 4.2.3.5
   chorismate(2-) + phosphate <=> 5-O-(1-carboxylatovinyl)-3-phosphonatoshikimate  (intracellular)
   Genes: aroC [G5O_0760] or MetaCyc_GC1A_539_MONOMER

4. Phosphoenolpyruvate:3-phosphoshikimate 5-O-(1-carboxyvinyl)-transferase, EC 2.5.1.19
   3-phosphoshikimate + phosphoenolpyruvate <=> 5-O-(1-carboxylatovinyl)-3-phosphonatoshikimate + phosphate  (intracellular)
   Genes: aroA [G5O_0758] or MetaCyc_GC1A_477_MONOMER

5. ATP:shikimate 3-phosphotransferase, EC 2.7.1.71
   H(+) + 3-phosphoshikimate + ADP <=> ATP + shikimate  (intracellular)
   Genes: G5O_RS08755 [G5O_0759] or MetaCyc_GC1A_506_MONOMER

6. Shikimate:NADP+ 3-oxidoreductase, EC 1.1.1.25, 1.1.1.282
   H(+) + NADPH + 3-Dehydroshikimate <=> NADP(+) + shikimate  (intracellular)
   Genes: G5O_RS08770 [G5O_0762] or MetaCyc_GC1A_316_MONOMER

7. Shikimate:pyrroloquinoline-quinone 3-oxidoreductase, EC 1.1.5.8, 1.1.99.25
   3-Dehydroshikimate + pyrroloquinoline quinol(3-) <=> pyrroloquinoline quinone + shikimate  (intracellular)
   Genes: G5O_RS08770 [G5O_0762]

8. shikimate:NAD+ 3-oxidoreductase, EC 1.1.1.-, 1.1.1.25, 1.1.1.282
   H(+) + NADH(2-) + 3-Dehydroshikimate <=> shikimate + NAD(+)  (intracellular)
   Genes: G5O_RS08770 [G5O_0762]

9. 3-Dehydroquinate hydro-lyase, EC 4.2.1.10
   H2O + 3-Dehydroshikimate <=> (-)-3-dehydroquinate  (intracellular)
   Genes: G5O_RS08770 [G5O_0762]

10. L-Phenylalanine:2-oxoglutarate aminotransferase, EC 2.6.1.1, 2.6.1.24, 2.6.1.42, 2.6.1.5, 2.6.1.57, 2.6.1.58, 2.6.1.60, 2.6.1.7, 2.6.1.9
   2-oxoglutarate + L-phenylalanine <=> keto-phenylpyruvate + L-glutamate  (intracellular)
   Genes: MetaCyc_GC1A_311_MONOMER

11. L-tyrosine:2-oxoglutarate aminotransferase, EC 2.6.1.1, 2.6.1.5, 2.6.1.57, 2.6.1.9
   2-oxoglutarate + L-tyrosine zwitterion <=> 3-(4-hydroxyphenyl)pyruvate + L-glutamate  (intracellular)

Subsystem: Phenylalanine, tyrosine and tryptophan biosynthesis